Pathway: Other glycan degradation - Bacillus spizizenii TU-B-10
KEGG pathway bst00511
Organism: Bacillus spizizenii TU-B-10 (Prokaryotes > Bacteria > Bacilli > Bacillus)
Genes are placed on KEGG's reference pathway by orthology. The organism may not use every step.
Class: Metabolism > Glycan biosynthesis and metabolism

Genes
- GYO_0968: beta-galactosidase family [K01190; EC 3.2.1.23]
- lytD (GYO_3937): N-acetylglucosaminidase [K23989; EC 3.2.1.96]
